Lysosomal in Mus musculus
Subsystem of RAW264_7_without metabolites (mabouelkheirdepauw/modelwithoutmetabolites), a genome-scale metabolic model of Mus musculus. It holds 16 reactions and 23 genes.

reaction | equation | compartment | EC | gene rule | PMID
5-glutamyl-10FTHF transport, lysosomal | 10-formyltetrahydrofolate-[Glu](5) [cytoplasm] → 10-formyltetrahydrofolate-[Glu](5) [lysosome] | several | - | - | -
10-Formyltetrahydrofolate lysosomal transport via diffusion | 10-Formyltetrahydrofolate [cytoplasm] ⇌ 10-Formyltetrahydrofolate [lysosome] | several | - | - | -
6-glutamyl-DHF transport, lysosomal | haxglutamyl folate (DHF) [cytoplasm] → haxglutamyl folate (DHF) [lysosome] | several | - | - | -
N-acetyl-glucosamine lysosomal efflux | N-Acetyl-D-glucosamine [lysosome] → N-Acetyl-D-glucosamine [cytoplasm] | several | - | - | -
V-type ATPase, H+ transporting, lysosomal | ATP [cytoplasm] + H2O [cytoplasm] + 3 H+ [cytoplasm] → ADP [cytoplasm] + 4 H+ [lysosome] + Phosphate [cytoplasm] | several | 3.6.3.14 | (Atp6v0b and Atp6v0c-ps2 and Atp6v0a4 and Atp6v0e and Atp6v0d2 or Atp6v0b and Atp6v0c-ps2 and Atp6v0a4 and Atp6v0e and Atp6v0d1 or Atp6v0b and Atp6v0c-ps2 and Atp6v0e and Atp6v0a1 and Atp6v0d2 or Atp6v0b and Atp6v0c-ps2 and Atp6v0e and Atp6v0a1 and Atp6v0d1 or Atp6v0b and Atp6v0c-ps2 and Atp6v0e and Atp6v0a4 and Atp6v0d2 or Atp6v0b and Atp6v0c-ps2 and Atp6v0e and Tcirg1 and Atp6v0d1 or Atp6v0b and Atp6v0c-ps2 and Atp6v0e and Atp6v0d2 and Atp6v0a4 or Atp6v0b and Atp6v0c-ps2 and Atp6v0e and Atp6v0d1 and Atp6v0a2 or Atp6v0b and Atp6v0c-ps2 and Atp6v0e and Tcirg1 and Atp6v0d2 or Atp6v0b and Atp6v0c-ps2 and Atp6v0e and Atp6v0a4 and Atp6v0d1 or Atp6v0b and Atp6v0c-ps2 and Atp6v0e and Atp6v0d2 and Atp6v0a2 or Atp6v0b and Atp6v0c-ps2 and Atp6v0e and Atp6v0d1 and Atp6v0a4 or Atp6v0b and Atp6v0c-ps2 and Atp6v0e and Tcirg1 and Atp6v0d2 or Atp6v0b and Atp6v0c-ps2 and Atp6v0e and Tcirg1 and Atp6v0d1) and (Atp6v1d and Atp6v1f and Atp6v1g1 and Atp6v1e1 and Atp6v1c1 and Atp6v1a and Atp6v1h and Atp6v1b2 or Atp6v1d and Atp6v1f and Atp6v1g3 and Atp6v1b1 and Atp6v1e2 and Atp6v1h and Atp6v1c1 and Atp6v1a or Atp6v1d and Atp6v1h and Atp6v1f and Atp6v1g2 and Atp6v1c2 and Atp6v1b1 and Atp6v1a and Atp6v1e2 or Atp6v1d and Atp6v1f and Atp6v1c1 and Atp6v1g2 and Atp6v1a and Atp6v1h and Atp6v1e2 and Atp6v1b2 or Atp6v1d and Atp6v1g2 and Atp6v1f and Atp6v1b1 and Atp6v1h and Atp6v1e1 and Atp6v1a and Atp6v1c1 or Atp6v1d and Atp6v1h and Atp6v1g2 and Atp6v1f and Atp6v1e1 and Atp6v1c2 and Atp6v1b1 and Atp6v1a or Atp6v1d and Atp6v1h and Atp6v1f and Atp6v1g3 and Atp6v1e1 and Atp6v1c2 and Atp6v1a and Atp6v1b2 or Atp6v1d and Atp6v1f and Atp6v1e2 and Atp6v1g3 and Atp6v1h and Atp6v1c1 and Atp6v1a and Atp6v1b2 or Atp6v1d and Atp6v1f and Atp6v1g3 and Atp6v1c2 and Atp6v1e1 and Atp6v1a and Atp6v1h and Atp6v1b2 or Atp6v1d and Atp6v1f and Atp6v1g2 and Atp6v1b1 and Atp6v1h and Atp6v1e1 and Atp6v1c1 and Atp6v1a or Atp6v1d and Atp6v1g2 and Atp6v1f and Atp6v1b1 and Atp6v1a and Atp6v1h and Atp6v1e2 and Atp6v1c1 or Atp6v1d and Atp6v1h and Atp6v1f and Atp6v1c2 and Atp6v1b1 and Atp6v1a and Atp6v1g1 and Atp6v1e2 or Atp6v1d and Atp6v1h and Atp6v1g2 and Atp6v1f and Atp6v1c1 and Atp6v1b1 and Atp6v1a and Atp6v1e2 or Atp6v1d and Atp6v1g2 and Atp6v1f and Atp6v1h and Atp6v1e1 and Atp6v1a and Atp6v1b2 and Atp6v1c1 or Atp6v1d and Atp6v1f and Atp6v1c2 and Atp6v1b1 and Atp6v1e2 and Atp6v1g3 and Atp6v1h and Atp6v1a or Atp6v1d and Atp6v1h and Atp6v1g2 and Atp6v1f and Atp6v1b1 and Atp6v1a and Atp6v1e2 and Atp6v1c1 or Atp6v1d and Atp6v1f and Atp6v1c2 and Atp6v1g3 and Atp6v1h and Atp6v1e1 and Atp6v1a and Atp6v1b2 or Atp6v1d and Atp6v1f and Atp6v1g2 and Atp6v1e1 and Atp6v1a and Atp6v1h and Atp6v1b2 and Atp6v1c1 or Atp6v1d and Atp6v1f and Atp6v1c2 and Atp6v1b1 and Atp6v1g3 and Atp6v1e1 and Atp6v1a and Atp6v1h or Atp6v1d and Atp6v1f and Atp6v1g3 and Atp6v1a and Atp6v1h and Atp6v1e2 and Atp6v1c1 and Atp6v1b2 or Atp6v1d and Atp6v1f and Atp6v1g2 and Atp6v1c2 and Atp6v1b1 and Atp6v1e2 and Atp6v1h and Atp6v1a or Atp6v1d and Atp6v1g2 and Atp6v1f and Atp6v1c2 and Atp6v1a and Atp6v1h and Atp6v1e2 and Atp6v1b2 or Atp6v1d and Atp6v1f and Atp6v1g2 and Atp6v1a and Atp6v1h and Atp6v1e2 and Atp6v1c1 and Atp6v1b2 or Atp6v1d and Atp6v1f and Atp6v1g3 and Atp6v1c1 and Atp6v1b1 and Atp6v1a and Atp6v1h and Atp6v1e2 or Atp6v1d and Atp6v1f and Atp6v1b1 and Atp6v1e2 and Atp6v1g3 and Atp6v1h and Atp6v1c1 and Atp6v1a or Atp6v1d and Atp6v1g2 and Atp6v1f and Atp6v1c2 and Atp6v1h and Atp6v1e1 and Atp6v1a and Atp6v1b2 or Atp6v1d and Atp6v1h and Atp6v1f and Atp6v1g3 and Atp6v1e1 and Atp6v1b1 and Atp6v1a and Atp6v1c1 or Atp6v1d and Atp6v1f and Atp6v1h and Atp6v1g3 and Atp6v1c2 and Atp6v1b1 and Atp6v1e2 and Atp6v1a or Atp6v1d and Atp6v1f and Atp6v1g3 and Atp6v1c2 and Atp6v1b1 and Atp6v1e1 and Atp6v1a and Atp6v1h or Atp6v1d and Atp6v1f and Atp6v1e1 and Atp6v1a and Atp6v1h and Atp6v1g1 and Atp6v1c1 and Atp6v1b2 or Atp6v1d and Atp6v1f and Atp6v1b1 and Atp6v1e2 and Atp6v1g3 and Atp6v1h and Atp6v1a and Atp6v1c1 or Atp6v1d and Atp6v1f and Atp6v1g2 and Atp6v1b1 and Atp6v1e2 and Atp6v1h and Atp6v1c1 and Atp6v1a or Atp6v1d and Atp6v1h and Atp6v1f and Atp6v1g3 and Atp6v1e1 and Atp6v1c1 and Atp6v1a and Atp6v1b2 or Atp6v1d and Atp6v1h and Atp6v1f and Atp6v1c1 and Atp6v1a and Atp6v1g1 and Atp6v1e2 and Atp6v1b2 or Atp6v1d and Atp6v1f and Atp6v1g2 and Atp6v1b1 and Atp6v1a and Atp6v1h and Atp6v1e2 and Atp6v1c1 or Atp6v1d and Atp6v1h and Atp6v1f and Atp6v1g3 and Atp6v1a and Atp6v1e2 and Atp6v1c1 and Atp6v1b2 or Atp6v1d and Atp6v1h and Atp6v1f and Atp6v1e1 and Atp6v1g2 and Atp6v1c2 and Atp6v1a and Atp6v1b2 or Atp6v1d and Atp6v1f and Atp6v1g3 and Atp6v1h and Atp6v1e1 and Atp6v1c1 and Atp6v1a and Atp6v1b2 or Atp6v1d and Atp6v1h and Atp6v1f and Atp6v1e1 and Atp6v1b1 and Atp6v1a and Atp6v1g3 and Atp6v1c1 or Atp6v1d and Atp6v1h and Atp6v1f and Atp6v1b1 and Atp6v1g2 and Atp6v1e2 and Atp6v1a and Atp6v1c1 or Atp6v1d and Atp6v1g2 and Atp6v1f and Atp6v1c2 and Atp6v1b1 and Atp6v1h and Atp6v1e1 and Atp6v1a or Atp6v1d and Atp6v1f and Atp6v1g2 and Atp6v1b1 and Atp6v1e1 and Atp6v1a and Atp6v1h and Atp6v1c1 or Atp6v1d and Atp6v1g2 and Atp6v1f and Atp6v1c2 and Atp6v1b1 and Atp6v1e2 and Atp6v1h and Atp6v1a or Atp6v1d and Atp6v1f and Atp6v1g3 and Atp6v1b1 and Atp6v1e1 and Atp6v1a and Atp6v1h and Atp6v1c1 or Atp6v1d and Atp6v1f and Atp6v1g3 and Atp6v1b1 and Atp6v1e2 and Atp6v1h and Atp6v1a and Atp6v1c1 or Atp6v1d and Atp6v1f and Atp6v1e1 and Atp6v1b1 and Atp6v1a and Atp6v1h and Atp6v1g1 and Atp6v1c1 or Atp6v1d and Atp6v1h and Atp6v1f and Atp6v1e1 and Atp6v1g2 and Atp6v1a and Atp6v1c1 and Atp6v1b2 or Atp6v1d and Atp6v1f and Atp6v1g3 and Atp6v1e1 and Atp6v1c1 and Atp6v1a and Atp6v1h and Atp6v1b2 or Atp6v1d and Atp6v1h and Atp6v1f and Atp6v1e1 and Atp6v1c1 and Atp6v1a and Atp6v1g1 and Atp6v1b2 or Atp6v1d and Atp6v1f and Atp6v1g3 and Atp6v1c2 and Atp6v1e2 and Atp6v1h and Atp6v1a and Atp6v1b2 or Atp6v1d and Atp6v1f and Atp6v1g3 and Atp6v1c2 and Atp6v1h and Atp6v1e1 and Atp6v1a and Atp6v1b2 or Atp6v1d and Atp6v1f and Atp6v1c2 and Atp6v1b1 and Atp6v1g3 and Atp6v1h and Atp6v1e1 and Atp6v1a or Atp6v1d and Atp6v1f and Atp6v1c2 and Atp6v1b1 and Atp6v1a and Atp6v1h and Atp6v1g1 and Atp6v1e2 or Atp6v1d and Atp6v1h and Atp6v1g2 and Atp6v1f and Atp6v1a and Atp6v1e2 and Atp6v1c1 and Atp6v1b2 or Atp6v1d and Atp6v1h and Atp6v1f and Atp6v1g3 and Atp6v1e1 and Atp6v1a and Atp6v1c1 and Atp6v1b2 or Atp6v1d and Atp6v1h and Atp6v1f and Atp6v1e1 and Atp6v1c1 and Atp6v1g2 and Atp6v1a and Atp6v1b2 or Atp6v1d and Atp6v1f and Atp6v1g2 and Atp6v1c2 and Atp6v1h and Atp6v1e1 and Atp6v1a and Atp6v1b2 or Atp6v1d and Atp6v1f and Atp6v1c1 and Atp6v1a and Atp6v1h and Atp6v1g1 and Atp6v1e2 and Atp6v1b2 or Atp6v1d and Atp6v1h and Atp6v1f and Atp6v1e1 and Atp6v1b1 and Atp6v1a and Atp6v1g1 and Atp6v1c1 or Atp6v1d and Atp6v1f and Atp6v1c2 and Atp6v1a and Atp6v1h and Atp6v1g1 and Atp6v1e2 and Atp6v1b2 or Atp6v1d and Atp6v1g2 and Atp6v1f and Atp6v1a and Atp6v1h and Atp6v1e2 and Atp6v1c1 and Atp6v1b2 or Atp6v1d and Atp6v1f and Atp6v1b1 and Atp6v1g3 and Atp6v1e1 and Atp6v1c1 and Atp6v1a and Atp6v1h or Atp6v1d and Atp6v1f and Atp6v1g2 and Atp6v1c2 and Atp6v1a and Atp6v1h and Atp6v1e2 and Atp6v1b2 or Atp6v1d and Atp6v1h and Atp6v1f and Atp6v1c1 and Atp6v1b1 and Atp6v1a and Atp6v1g1 and Atp6v1e2 or Atp6v1d and Atp6v1f and Atp6v1g3 and Atp6v1h and Atp6v1e1 and Atp6v1c1 and Atp6v1a and Atp6v1b2 or Atp6v1d and Atp6v1f and Atp6v1c1 and Atp6v1a and Atp6v1h and Atp6v1e2 and Atp6v1g3 and Atp6v1b2 or Atp6v1d and Atp6v1f and Atp6v1g2 and Atp6v1c2 and Atp6v1b1 and Atp6v1h and Atp6v1e1 and Atp6v1a or Atp6v1d and Atp6v1g2 and Atp6v1f and Atp6v1h and Atp6v1e1 and Atp6v1c1 and Atp6v1a and Atp6v1b2 or Atp6v1d and Atp6v1f and Atp6v1g3 and Atp6v1c1 and Atp6v1a and Atp6v1h and Atp6v1e2 and Atp6v1b2 or Atp6v1d and Atp6v1f and Atp6v1b1 and Atp6v1g3 and Atp6v1e1 and Atp6v1a and Atp6v1h and Atp6v1c1 or Atp6v1d and Atp6v1f and Atp6v1a and Atp6v1h and Atp6v1e2 and Atp6v1g3 and Atp6v1c1 and Atp6v1b2 or Atp6v1d and Atp6v1f and Atp6v1b1 and Atp6v1g1 and Atp6v1e2 and Atp6v1h and Atp6v1c1 and Atp6v1a or Atp6v1d and Atp6v1h and Atp6v1f and Atp6v1c2 and Atp6v1b1 and Atp6v1a and Atp6v1e2 and Atp6v1g3 or Atp6v1d and Atp6v1h and Atp6v1f and Atp6v1c1 and Atp6v1a and Atp6v1e2 and Atp6v1g3 and Atp6v1b2 or Atp6v1d and Atp6v1h and Atp6v1f and Atp6v1e1 and Atp6v1a and Atp6v1g1 and Atp6v1c1 and Atp6v1b2 or Atp6v1d and Atp6v1g2 and Atp6v1f and Atp6v1e1 and Atp6v1a and Atp6v1h and Atp6v1b2 and Atp6v1c1 or Atp6v1d and Atp6v1g2 and Atp6v1f and Atp6v1h and Atp6v1c2 and Atp6v1a and Atp6v1e2 and Atp6v1b2 or Atp6v1d and Atp6v1f and Atp6v1g3 and Atp6v1b1 and Atp6v1h and Atp6v1e1 and Atp6v1c1 and Atp6v1a or Atp6v1d and Atp6v1f and Atp6v1c2 and Atp6v1g1 and Atp6v1h and Atp6v1e1 and Atp6v1a and Atp6v1b2 or Atp6v1d and Atp6v1f and Atp6v1c2 and Atp6v1b1 and Atp6v1g1 and Atp6v1h and Atp6v1e1 and Atp6v1a or Atp6v1d and Atp6v1f and Atp6v1e1 and Atp6v1c1 and Atp6v1b1 and Atp6v1a and Atp6v1h and Atp6v1g1 or Atp6v1d and Atp6v1h and Atp6v1g2 and Atp6v1f and Atp6v1c1 and Atp6v1a and Atp6v1e2 and Atp6v1b2 or Atp6v1d and Atp6v1f and Atp6v1b1 and Atp6v1g2 and Atp6v1e1 and Atp6v1c1 and Atp6v1a and Atp6v1h or Atp6v1d and Atp6v1f and Atp6v1c2 and Atp6v1e2 and Atp6v1g3 and Atp6v1h and Atp6v1a and Atp6v1b2 or Atp6v1d and Atp6v1f and Atp6v1g3 and Atp6v1h and Atp6v1e1 and Atp6v1a and Atp6v1b2 and Atp6v1c1 or Atp6v1d and Atp6v1h and Atp6v1f and Atp6v1g3 and Atp6v1c1 and Atp6v1b1 and Atp6v1a and Atp6v1e2 or Atp6v1d and Atp6v1h and Atp6v1f and Atp6v1e1 and Atp6v1c2 and Atp6v1a and Atp6v1g3 and Atp6v1b2 or Atp6v1d and Atp6v1h and Atp6v1f and Atp6v1g3 and Atp6v1b1 and Atp6v1a and Atp6v1e2 and Atp6v1c1 or Atp6v1d and Atp6v1f and Atp6v1e1 and Atp6v1c2 and Atp6v1a and Atp6v1h and Atp6v1g1 and Atp6v1b2 or Atp6v1d and Atp6v1g2 and Atp6v1f and Atp6v1h and Atp6v1c1 and Atp6v1b1 and Atp6v1a and Atp6v1e2 or Atp6v1d and Atp6v1f and Atp6v1b1 and Atp6v1g3 and Atp6v1h and Atp6v1e1 and Atp6v1a and Atp6v1c1 or Atp6v1d and Atp6v1f and Atp6v1g2 and Atp6v1e2 and Atp6v1h and Atp6v1c1 and Atp6v1a and Atp6v1b2 or Atp6v1d and Atp6v1h and Atp6v1f and Atp6v1g2 and Atp6v1c2 and Atp6v1a and Atp6v1e2 and Atp6v1b2 or Atp6v1d and Atp6v1h and Atp6v1f and Atp6v1e1 and Atp6v1c2 and Atp6v1b1 and Atp6v1a and Atp6v1g1 or Atp6v1d and Atp6v1f and Atp6v1g2 and Atp6v1c2 and Atp6v1e2 and Atp6v1h and Atp6v1a and Atp6v1b2 or Atp6v1d and Atp6v1h and Atp6v1g2 and Atp6v1f and Atp6v1e1 and Atp6v1a and Atp6v1c1 and Atp6v1b2 or Atp6v1d and Atp6v1h and Atp6v1g2 and Atp6v1f and Atp6v1e1 and Atp6v1b1 and Atp6v1a and Atp6v1c1 or Atp6v1d and Atp6v1f and Atp6v1g2 and Atp6v1b1 and Atp6v1h and Atp6v1e1 and Atp6v1a and Atp6v1c1 or Atp6v1d and Atp6v1f and Atp6v1g3 and Atp6v1b1 and Atp6v1a and Atp6v1h and Atp6v1e2 and Atp6v1c1 or Atp6v1d and Atp6v1h and Atp6v1f and Atp6v1g3 and Atp6v1e1 and Atp6v1c2 and Atp6v1b1 and Atp6v1a or Atp6v1d and Atp6v1g2 and Atp6v1f and Atp6v1c1 and Atp6v1a and Atp6v1h and Atp6v1e2 and Atp6v1b2 or Atp6v1d and Atp6v1f and Atp6v1g3 and Atp6v1c2 and Atp6v1b1 and Atp6v1e2 and Atp6v1h and Atp6v1a or Atp6v1d and Atp6v1f and Atp6v1g2 and Atp6v1c2 and Atp6v1b1 and Atp6v1e1 and Atp6v1a and Atp6v1h or Atp6v1d and Atp6v1g2 and Atp6v1f and Atp6v1c2 and Atp6v1e1 and Atp6v1a and Atp6v1h and Atp6v1b2 or Atp6v1d and Atp6v1f and Atp6v1g1 and Atp6v1e2 and Atp6v1h and Atp6v1c1 and Atp6v1a and Atp6v1b2 or Atp6v1d and Atp6v1f and Atp6v1g3 and Atp6v1e2 and Atp6v1h and Atp6v1a and Atp6v1b2 and Atp6v1c1 or Atp6v1d and Atp6v1f and Atp6v1a and Atp6v1h and Atp6v1g1 and Atp6v1e2 and Atp6v1c1 and Atp6v1b2 or Atp6v1d and Atp6v1f and Atp6v1g3 and Atp6v1c2 and Atp6v1b1 and Atp6v1a and Atp6v1h and Atp6v1e2 or Atp6v1d and Atp6v1f and Atp6v1g3 and Atp6v1h and Atp6v1e1 and Atp6v1a and Atp6v1b2 and Atp6v1c1 or Atp6v1d and Atp6v1h and Atp6v1f and Atp6v1g3 and Atp6v1e1 and Atp6v1c1 and Atp6v1b1 and Atp6v1a or Atp6v1d and Atp6v1f and Atp6v1g3 and Atp6v1c2 and Atp6v1b1 and Atp6v1h and Atp6v1e1 and Atp6v1a or Atp6v1d and Atp6v1h and Atp6v1g2 and Atp6v1f and Atp6v1c2 and Atp6v1b1 and Atp6v1a and Atp6v1e2 or Atp6v1d and Atp6v1h and Atp6v1f and Atp6v1c2 and Atp6v1a and Atp6v1g1 and Atp6v1e2 and Atp6v1b2 or Atp6v1d and Atp6v1f and Atp6v1h and Atp6v1g3 and Atp6v1e1 and Atp6v1a and Atp6v1b1 and Atp6v1c1 or Atp6v1d and Atp6v1f and Atp6v1g2 and Atp6v1e1 and Atp6v1c1 and Atp6v1a and Atp6v1h and Atp6v1b2 or Atp6v1d and Atp6v1f and Atp6v1g2 and Atp6v1e2 and Atp6v1h and Atp6v1a and Atp6v1b2 and Atp6v1c1 or Atp6v1d and Atp6v1h and Atp6v1f and Atp6v1g3 and Atp6v1c1 and Atp6v1a and Atp6v1e2 and Atp6v1b2 or Atp6v1d and Atp6v1f and Atp6v1b1 and Atp6v1g3 and Atp6v1h and Atp6v1e1 and Atp6v1c1 and Atp6v1a or Atp6v1d and Atp6v1h and Atp6v1f and Atp6v1e1 and Atp6v1c1 and Atp6v1b1 and Atp6v1a and Atp6v1g1 or Atp6v1d and Atp6v1f and Atp6v1b1 and Atp6v1a and Atp6v1h and Atp6v1e2 and Atp6v1g3 and Atp6v1c1 or Atp6v1d and Atp6v1f and Atp6v1e1 and Atp6v1c2 and Atp6v1b1 and Atp6v1a and Atp6v1h and Atp6v1g1 or Atp6v1d and Atp6v1h and Atp6v1g2 and Atp6v1f and Atp6v1e1 and Atp6v1c2 and Atp6v1a and Atp6v1b2 or Atp6v1d and Atp6v1g2 and Atp6v1f and Atp6v1b1 and Atp6v1h and Atp6v1e1 and Atp6v1c1 and Atp6v1a or Atp6v1d and Atp6v1f and Atp6v1b1 and Atp6v1a and Atp6v1h and Atp6v1g1 and Atp6v1e2 and Atp6v1c1 or Atp6v1d and Atp6v1f and Atp6v1c2 and Atp6v1g1 and Atp6v1e2 and Atp6v1h and Atp6v1a and Atp6v1b2 or Atp6v1d and Atp6v1g2 and Atp6v1f and Atp6v1b1 and Atp6v1e2 and Atp6v1h and Atp6v1a and Atp6v1c1 or Atp6v1d and Atp6v1h and Atp6v1f and Atp6v1e1 and Atp6v1c1 and Atp6v1g2 and Atp6v1b1 and Atp6v1a or Atp6v1d and Atp6v1h and Atp6v1f and Atp6v1b1 and Atp6v1a and Atp6v1e2 and Atp6v1g3 and Atp6v1c1 or Atp6v1d and Atp6v1f and Atp6v1c2 and Atp6v1g3 and Atp6v1e1 and Atp6v1a and Atp6v1h and Atp6v1b2 or Atp6v1d and Atp6v1h and Atp6v1f and Atp6v1b1 and Atp6v1a and Atp6v1g1 and Atp6v1e2 and Atp6v1c1 or Atp6v1d and Atp6v1g2 and Atp6v1f and Atp6v1b1 and Atp6v1e1 and Atp6v1a and Atp6v1h and Atp6v1c1 or Atp6v1d and Atp6v1f and Atp6v1b1 and Atp6v1g1 and Atp6v1h and Atp6v1e1 and Atp6v1a and Atp6v1c1 or Atp6v1d and Atp6v1f and Atp6v1g3 and Atp6v1e1 and Atp6v1a and Atp6v1h and Atp6v1b2 and Atp6v1c1 or Atp6v1d and Atp6v1f and Atp6v1g3 and Atp6v1c2 and Atp6v1a and Atp6v1h and Atp6v1e2 and Atp6v1b2 or Atp6v1d and Atp6v1f and Atp6v1g3 and Atp6v1e1 and Atp6v1c1 and Atp6v1a and Atp6v1h and Atp6v1b2 or Atp6v1d and Atp6v1f and Atp6v1g2 and Atp6v1c2 and Atp6v1b1 and Atp6v1a and Atp6v1h and Atp6v1e2 or Atp6v1d and Atp6v1g2 and Atp6v1f and Atp6v1e2 and Atp6v1h and Atp6v1c1 and Atp6v1a and Atp6v1b2 or Atp6v1d and Atp6v1h and Atp6v1f and Atp6v1a and Atp6v1g1 and Atp6v1e2 and Atp6v1c1 and Atp6v1b2 or Atp6v1d and Atp6v1h and Atp6v1f and Atp6v1e1 and Atp6v1c1 and Atp6v1a and Atp6v1g3 and Atp6v1b2 or Atp6v1d and Atp6v1h and Atp6v1f and Atp6v1c1 and Atp6v1g2 and Atp6v1b1 and Atp6v1a and Atp6v1e2 or Atp6v1d and Atp6v1g2 and Atp6v1f and Atp6v1e1 and Atp6v1c2 and Atp6v1b1 and Atp6v1a and Atp6v1h or Atp6v1d and Atp6v1g2 and Atp6v1f and Atp6v1c1 and Atp6v1b1 and Atp6v1a and Atp6v1h and Atp6v1e2 or Atp6v1d and Atp6v1f and Atp6v1g1 and Atp6v1h and Atp6v1e1 and Atp6v1c1 and Atp6v1a and Atp6v1b2 or Atp6v1d and Atp6v1f and Atp6v1c1 and Atp6v1g2 and Atp6v1b1 and Atp6v1a and Atp6v1h and Atp6v1e2 or Atp6v1d and Atp6v1h and Atp6v1f and Atp6v1c1 and Atp6v1g2 and Atp6v1a and Atp6v1e2 and Atp6v1b2 or Atp6v1d and Atp6v1h and Atp6v1f and Atp6v1a and Atp6v1e2 and Atp6v1g3 and Atp6v1c1 and Atp6v1b2 or Atp6v1d and Atp6v1f and Atp6v1g2 and Atp6v1h and Atp6v1e1 and Atp6v1c1 and Atp6v1a and Atp6v1b2 or Atp6v1d and Atp6v1g2 and Atp6v1f and Atp6v1b1 and Atp6v1e1 and Atp6v1c1 and Atp6v1a and Atp6v1h or Atp6v1d and Atp6v1h and Atp6v1f and Atp6v1e1 and Atp6v1g2 and Atp6v1b1 and Atp6v1a and Atp6v1c1 or Atp6v1d and Atp6v1f and Atp6v1c2 and Atp6v1b1 and Atp6v1g1 and Atp6v1e2 and Atp6v1h and Atp6v1a or Atp6v1d and Atp6v1f and Atp6v1g2 and Atp6v1b1 and Atp6v1e2 and Atp6v1h and Atp6v1a and Atp6v1c1 or Atp6v1d and Atp6v1h and Atp6v1g2 and Atp6v1f and Atp6v1c2 and Atp6v1a and Atp6v1e2 and Atp6v1b2 or Atp6v1d and Atp6v1h and Atp6v1f and Atp6v1g2 and Atp6v1a and Atp6v1e2 and Atp6v1c1 and Atp6v1b2 or Atp6v1d and Atp6v1f and Atp6v1h and Atp6v1a and Atp6v1e2 and Atp6v1b2 and Atp6v1g3 and Atp6v1c1 or Atp6v1d and Atp6v1g2 and Atp6v1f and Atp6v1e1 and Atp6v1c1 and Atp6v1a and Atp6v1h and Atp6v1b2 or Atp6v1d and Atp6v1f and Atp6v1b1 and Atp6v1g1 and Atp6v1e2 and Atp6v1h and Atp6v1a and Atp6v1c1 or Atp6v1d and Atp6v1f and Atp6v1g3 and Atp6v1e2 and Atp6v1h and Atp6v1c1 and Atp6v1a and Atp6v1b2 or Atp6v1d and Atp6v1f and Atp6v1g1 and Atp6v1e2 and Atp6v1h and Atp6v1a and Atp6v1b2 and Atp6v1c1 or Atp6v1d and Atp6v1f and Atp6v1g1 and Atp6v1h and Atp6v1e1 and Atp6v1a and Atp6v1b2 and Atp6v1c1 or Atp6v1d and Atp6v1h and Atp6v1g2 and Atp6v1f and Atp6v1e1 and Atp6v1c1 and Atp6v1b1 and Atp6v1a or Atp6v1d and Atp6v1f and Atp6v1c1 and Atp6v1b1 and Atp6v1a and Atp6v1h and Atp6v1g1 and Atp6v1e2 or Atp6v1d and Atp6v1f and Atp6v1g3 and Atp6v1b1 and Atp6v1e1 and Atp6v1c1 and Atp6v1a and Atp6v1h or Atp6v1d and Atp6v1f and Atp6v1c2 and Atp6v1g2 and Atp6v1e1 and Atp6v1a and Atp6v1h and Atp6v1b2 or Atp6v1d and Atp6v1h and Atp6v1f and Atp6v1e1 and Atp6v1g2 and Atp6v1c2 and Atp6v1b1 and Atp6v1a or Atp6v1d and Atp6v1h and Atp6v1f and Atp6v1c2 and Atp6v1a and Atp6v1e2 and Atp6v1g3 and Atp6v1b2 or Atp6v1d and Atp6v1g2 and Atp6v1f and Atp6v1c2 and Atp6v1b1 and Atp6v1a and Atp6v1h and Atp6v1e2 or Atp6v1d and Atp6v1h and Atp6v1f and Atp6v1c1 and Atp6v1b1 and Atp6v1a and Atp6v1e2 and Atp6v1g3 or Atp6v1d and Atp6v1h and Atp6v1f and Atp6v1g3 and Atp6v1c2 and Atp6v1a and Atp6v1e2 and Atp6v1b2 or Atp6v1d and Atp6v1f and Atp6v1c2 and Atp6v1b1 and Atp6v1a and Atp6v1h and Atp6v1e2 and Atp6v1g3 or Atp6v1d and Atp6v1g2 and Atp6v1f and Atp6v1e2 and Atp6v1h and Atp6v1a and Atp6v1b2 and Atp6v1c1 or Atp6v1d and Atp6v1h and Atp6v1f and Atp6v1e1 and Atp6v1c1 and Atp6v1b1 and Atp6v1a and Atp6v1g3 or Atp6v1d and Atp6v1h and Atp6v1f and Atp6v1e1 and Atp6v1c2 and Atp6v1a and Atp6v1g1 and Atp6v1b2 or Atp6v1d and Atp6v1h and Atp6v1f and Atp6v1e1 and Atp6v1c2 and Atp6v1b1 and Atp6v1a and Atp6v1g3 or Atp6v1d and Atp6v1f and Atp6v1b1 and Atp6v1g1 and Atp6v1h and Atp6v1e1 and Atp6v1c1 and Atp6v1a or Atp6v1d and Atp6v1f and Atp6v1c2 and Atp6v1a and Atp6v1h and Atp6v1e2 and Atp6v1g3 and Atp6v1b2 or Atp6v1d and Atp6v1f and Atp6v1c1 and Atp6v1b1 and Atp6v1a and Atp6v1h and Atp6v1e2 and Atp6v1g3 or Atp6v1d and Atp6v1f and Atp6v1g3 and Atp6v1e1 and Atp6v1a and Atp6v1h and Atp6v1b2 and Atp6v1c1 or Atp6v1d and Atp6v1f and Atp6v1g2 and Atp6v1h and Atp6v1e1 and Atp6v1a and Atp6v1b2 and Atp6v1c1 or Atp6v1d and Atp6v1h and Atp6v1g2 and Atp6v1f and Atp6v1e1 and Atp6v1c1 and Atp6v1a and Atp6v1b2 or Atp6v1d and Atp6v1h and Atp6v1f and Atp6v1e1 and Atp6v1a and Atp6v1g3 and Atp6v1c1 and Atp6v1b2) | -
Dihydrofolate reversible lysosomal transport | 7;8-Dihydrofolate [cytoplasm] ⇌ 7;8-Dihydrofolate [lysosome] | several | - | - | -
Formaldehyde transport via diffusion (lysosomall) | Formaldehyde [lysosome] ⇌ Formaldehyde [cytoplasm] | several | - | - | -
Glucuronate transport into lysososme | D-Glucuronate [cytoplasm] + H+ [cytoplasm] ⇌ D-Glucuronate [lysosome] + H+ [lysosome] | several | - | Slc17a5 | -
Glutamate transport, lysosomal | L-Glutamate [lysosome] → L-Glutamate [cytoplasm] | several | - | - | -
Hydrogen peroxide lysosomal transport via diffusion | Hydrogen peroxide [cytoplasm] ⇌ Hydrogen peroxide [lysosome] | several | - | - | -
H2O transport, lysosomal | H2O [cytoplasm] ⇌ H2O [lysosome] | several | - | - | -
Hyaluronan transport, extracellular to lysosome | hyaluronan [extracellular] → hyaluronan [lysosome] | several | 3.2.1.35 | - | -
Methanol transporter, lysosome | Methanol [cytoplasm] ⇌ Methanol [lysosome] | several | - | - | -
Fatty acid intracellular transport | R total [cytoplasm] ⇌ R total [lysosome] | several | - | - | -
Sphingosine intracellular transport | Sphingosine [cytoplasm] ⇌ Sphingosine [lysosome] | several | - | - | -
Sphingomyelin intracellular transport | sphingomyelin (homo sapiens) [cytoplasm] ⇌ sphingomyelin (homo sapiens) [lysosome] | several | - | - | -

Genes: Atp6v0b, Atp6v0c-ps2, Atp6v0a4, Atp6v0e, Atp6v0d2, Atp6v0d1, Atp6v0a1, Tcirg1, Atp6v0a2, Atp6v1d, Atp6v1f, Atp6v1g1, Atp6v1e1, Atp6v1c1, Atp6v1a, Atp6v1h, Atp6v1b2, Atp6v1g3, Atp6v1b1, Atp6v1e2, Atp6v1g2, Atp6v1c2, Slc17a5